One subsystem of Path2Models BMID000000140987, a genome-scale metabolic model of Staphylococcus aureus subsp. aureus VC40: 2 reactions and 3 genes.
The model assigns no subsystems; reactions are grouped by the KEGG pathway of their KEGG reaction, so a group may be only a fragment of its pathway. Arrows are two-way because the pipeline did not curate directions.

- 2-oxoglutarate + L-tyrosine zwitterion ⇌ 3-(4-hydroxyphenyl)pyruvate + L-glutamate in the intracellular. L-tyrosine:2-oxoglutarate aminotransferase (EC 2.6.1.1, 2.6.1.5, 2.6.1.57, 2.6.1.9), encoded by SAVC_03250 or SAVC_12260. KEGG R00734.
- prephenate + NAD(+) ⇌ NADH(2-) + CO(2) + 3-(4-hydroxyphenyl)pyruvate in the intracellular. Prephenate:NAD+ oxidoreductase(decarboxylating) (EC 1.3.1.12, 1.3.1.43, 1.3.1.52), encoded by SAVC_06075. KEGG R01728.

Subsystem: Novobiocin biosynthesis